One subsystem of Gut microbiome atlas model msp_0047, a genome-scale metabolic model of [Eubacterium] sp. CAG:115 (metagenomic species pangenome msp_0047): 16 reactions.
The model file names no subsystems; reactions are grouped by the subsystem or pathway that their identifiers have in BiGG, VMH, KEGG or MetaCyc, so a group may be only a fragment of its pathway.

- NADH + H+ + Dihydrofolate → NAD + Tetrahydrofolate in the cytosol. 5,6,7,8-Tetrahydrofolate:NAD+ oxidoreductase (EC 1.5.1.3), no gene assigned.
- ATP + Formate + Tetrahydrofolate → ADP + Phosphate + 10-Formyltetrahydrofolate in the cytosol. Formate:tetrahydrofolate ligase (ADP-forming) (EC 3.5.4.9, 6.3.4.3), no gene assigned.
- H2O + 5-10-Methenyltetrahydrofolate ⇌ H+ + 10-Formyltetrahydrofolate in the cytosol. 5,10-Methenyltetrahydrofolate 5-hydrolase(decyclizing) (EC 3.5.4.9, 6.3.4.3), no gene assigned.
- 10-Formyltetrahydrofolate + L-Methionyl-tRNA → H+ + Tetrahydrofolate + N-Formylmethionyl-tRNA in the cytosol. 10-Formyltetrahydrofolate:L-methionyl-tRNA N-formyltransferase (EC 2.1.2.9), no gene assigned.
- 2 NADP + Tetrahydrofolate → 2 NADPH + 2 H+ + Folate in the cytosol. dihydrofolate reductase (EC 1.5.1.3), no gene assigned.
- 2 NAD + Tetrahydrofolate ⇌ 2 NADH + 2 H+ + Folate in the cytosol. 5,6,7,8-Tetrahydrofolate:NAD+ oxidoreductase (EC 1.5.1.3), no gene assigned.
- NADPH + H+ + Dihydrofolate → NADP + Tetrahydrofolate in the cytosol. 5,6,7,8-Tetrahydrofolate:NADP+ oxidoreductase (EC 1.5.1.3), no gene assigned.
- NADP + 5-10-Methylenetetrahydrofolate ⇌ NADPH + 5-10-Methenyltetrahydrofolate in the cytosol. 5,10-methylenetetrahydrofolate:NADP+ oxidoreductase (EC 1.5.1.5), no gene assigned.
- H2O + 5-10-Methenyltetrahydrofolate + GAR → 2 H+ + Tetrahydrofolate + N-Formyl-GAR in the cytosol. rxn03005 (EC 2.1.2.2), no gene assigned.
- NADPH + H+ + 5-10-Methylenetetrahydrofolate → NADP + 5-Methyltetrahydrofolate in the cytosol. 5-methyltetrahydrofolate:NADP+ oxidoreductase (EC 1.5.1.20, 1.7.99.5), no gene assigned.
- NAD + Dihydrofolate → NADH + H+ + Folate in the cytosol. Dihydrofolate:NAD+ oxidoreductase (EC 1.5.1.3), no gene assigned.
- NADP + Dihydrofolate → NADPH + H+ + Folate in the cytosol. Dihydrofolate:NADP+ oxidoreductase (EC 1.5.1.3), no gene assigned.
- ATP + 5-Formyltetrahydrofolate → ADP + Phosphate + 5-10-Methenyltetrahydrofolate in the cytosol. 5-Formyltetrahydrofolate cyclo-ligase (ADP-forming) (EC 6.3.3.2), no gene assigned.
- 2 H+ + 5-Formiminotetrahydrofolate → NH3 + 5-10-Methenyltetrahydrofolate in the cytosol. 5-Formiminotetrahydrofolate ammonia-lyase (cyclizing) (EC 4.3.1.4), no gene assigned.
- L-Glutamate + 5-Formyltetrahydrofolate → H+ + Tetrahydrofolate + N-Formyl-L-glutamate in the cytosol. 5-Formyltetrahydrofolate:L-glutamate N-formiminotransferase (EC 2.1.2.5), no gene assigned.
- NADH + H+ + 5-10-Methylenetetrahydrofolate → NAD + 5-Methyltetrahydrofolate in the cytosol. 5-methyltetrahydrofolate:NAD+ oxidoreductase (EC 1.5.1.20), no gene assigned.

Subsystem: One carbon pool by folate